Zeatin biosynthesis in Serratia marcescens WW4
Subsystem of Path2Models BMID000000142269, a genome-scale metabolic model of Serratia marcescens WW4. It holds 1 reaction and 1 gene.
The model assigns no subsystems; reactions are grouped by the KEGG pathway of their KEGG reaction, so a group may be only a fragment of its pathway. Arrows are two-way because the pipeline did not curate directions.

- Dimethylallyl diphosphate + polynucleotide <=> diphosphate(3-) + tRNA containing 6-isopentenyladenosine in the intracellular. delta2-isopentenyl-diphosphate:tRNA isopentenyltransferase (EC 2.5.1.75, 2.5.1.8), encoded by SMWW4_v1c03720.